Biosynthesis of various plant secondary metabolites - Colwellia sp. Arc7-D
KEGG pathway cola00999
Organism: Colwellia sp. Arc7-D (Prokaryotes > Bacteria > other Gammaproteobacteria > Colwellia)
Projected from a reference pathway through KEGG orthologs, so not all of it need apply to this organism.
Only part of this genome's gene assignments is listed here.
Class: Metabolism > Biosynthesis of other secondary metabolites

[Reactions]
  L-Methionine => S-Adenosyl-L-methionine. Orthophosphate + Diphosphate + S-Adenosyl-L-methionine <=> ATP + L-Methionine + H2O (R00177, EC 2.5.1.6). Catalysed by S-adenosylmethionine synthetase: DBO93_05365.
